SRR9205608.asm1 (Gibbons-Lab/2021_microbiome_course_data): TCA cycle
Organism: an organism or community that the file does not name
4 reactions and 10 genes.
The model file names no subsystems; reactions are grouped by the subsystem or pathway that their identifiers have in BiGG, VMH, KEGG or MetaCyc, so a group may be only a fragment of its pathway.

reaction | equation | compartment | EC | gene rule | PMID
2-oxoglutarate synthase (rev) | 2-Oxoglutarate + CoA + Oxidized ferredoxin -> H+ + CO2 + Reduced ferredoxin + Succinyl-CoA | cytosol | 1.2.7.3 | k141_82_43 and k141_82_44 | -
Pyruvate carboxylase | ATP + Bicarbonate + Pyruvate -> ADP + H+ + Oxaloacetate + Phosphate | cytosol | 6.4.1.1 | k141_23_20 or k141_26_16 or k141_88_16 or k141_95_62 or (k141_26_15 and k141_26_16) or (k141_26_15 and k141_95_62) | -
Pyruvate dehydrogenase (dihydrolipoamide dehydrogenase) reversible | Dihydrolipoamide + NAD+ -> H+ + Lipoamide + NADH | cytosol | 1.8.1.4 | k141_135_86 or k141_92_140 or k141_95_202 | -
Oxoglutarate dehydrogenase (lipoamide) | 2-Oxoglutarate + H+ + Lipoamide <-> CO2 + S Succinyldihydrolipoamide | cytosol | 1.2.4.2 | - | -

Genes: k141_82_43, k141_82_44, k141_23_20, k141_26_16, k141_88_16, k141_95_62, k141_26_15, k141_135_86, k141_92_140, k141_95_202